FNEB7-bin-1 (celawson87/reverseEcology): Starch and sucrose metabolism
Organism: an organism or community that the file does not name
6 reactions and 8 genes.
The model file names no subsystems; reactions are grouped by the subsystem or pathway that their identifiers have in BiGG, VMH, KEGG or MetaCyc, so a group may be only a fragment of its pathway.

- H2O + Maltose → 2 D-Glucose in the cytosol. maltose_glucohydrolase (EC 3.2.1.20), encoded by (FNEB7-bin-1_CDS_1703 or FNEB7-bin-1_CDS_1573) or (FNEB7-bin-1_CDS_2384 or FNEB7-bin-1_CDS_2383).
- H2O + D-Glucoside ⇌ D-Glucose + ROH in the cytosol. D-Glucoside glucohydrolase (EC 3.2.1.21), encoded by FNEB7-bin-1_CDS_2091.
- ATP + Glucose-1-phosphate ⇌ PPi + ADPglucose in the cytosol. ATP alpha D glucose 1 phosphate adenylyltransferase (EC 2.7.7.27), encoded by FNEB7-bin-1_CDS_2143.
- H2O + CELB → 2 beta-D-Glucose in the cytosol. cellobiose_glucohydrolase (EC 3.2.1.21), encoded by FNEB7-bin-1_CDS_2127 or FNEB7-bin-1_CDS_2091.
- H+ + Glucose-1-phosphate + 1,3-Bisphospho-D-glycerate ⇌ 3-Phosphoglycerate + alpha-D-glucose-1,6-biphosphate in the cytosol. 3 phospho D glyceroyl phosphate alpha D glucose 1 phosphate 6 phosphotransferase (EC 2.7.1.106), encoded by FNEB7-bin-1_CDS_2858.
- H2O + CELB → 2 D-Glucose in the cytosol. cellobiose_glucohydrolase (EC 3.2.1.21, 3.2.1.74), encoded by FNEB7-bin-1_CDS_2127 or FNEB7-bin-1_CDS_2091.